SRR9220463.asm1 (Gibbons-Lab/2021_microbiome_course_data): Aromatic Acid Breakdown
Organism: an organism or community that the file does not name
4 reactions and 8 genes.
The model file names no subsystems; reactions are grouped by the subsystem or pathway that their identifiers have in BiGG, VMH, KEGG or MetaCyc, so a group may be only a fragment of its pathway.

reaction | equation | compartment | EC | gene rule | PMID
HPA permease | 3 Hydroxyphenylacetic acid C8H8O3 [periplasm] + H+ [periplasm] -> 3 Hydroxyphenylacetic acid C8H8O3 [cytosol] + H+ [cytosol] | several | - | k141_159_108 | -
HPA monooxygenase | 3 Hydroxyphenylacetic acid C8H8O3 + H+ + NADH + O2 -> 3-4-Dihydroxyphenylacetate + H2O + NAD+ | cytosol | 1.14.13.3, 1.14.14.9 | k141_159_105 and k141_159_106 | -
OPET decarboxylase | 5-Carboxy-2-oxohept-3-enedioate + H+ -> 2-Hydroxyhepta-2-4-dienedioate + CO2 | cytosol | - | k141_159_114 | -
Phenylacetic acid transport via outer membrane porin | Phenylacetic acid [extracellular space] <-> Phenylacetic acid [periplasm] | several | - | k141_116_69 or k141_240_36 or k141_262_131 or k141_42_85 | -

Genes: k141_159_108, k141_159_105, k141_159_106, k141_159_114, k141_116_69, k141_240_36, k141_262_131, k141_42_85